peptidoglycan maturation (meso-diaminopimelate containing) in an organism or community that the file does not name
Subsystem of MGYG000320354.gff (ParkinsonLab/ChickenGIT_modeling), a genome-scale metabolic model of an organism or community that the file does not name. It holds 5 reactions and 2 genes.
The model file names no subsystems; reactions are grouped by the subsystem or pathway that their identifiers have in BiGG, VMH, KEGG or MetaCyc, so a group may be only a fragment of its pathway.

- H2O + two linked disacharide pentapeptide murein units (uncrosslinked, middle of chain) <-> D-Alanine + two linked disacharide pentapeptide and tetrapeptide murein units (uncrosslinked, middle of chain) in the cytosol. murein D,D-carboxypeptidase (murein5p5p) (periplasm) (EC 3.4.16.4), encoded by MGYG000320354_15_7842_9716 or MGYG000320354_6_43332_44945.
- D-Alanine + two disacharide linked murein units, tetrapeptide corsslinked tetrapeptide (A2pm->D-ala) (middle of chain) -> H2O + two disacharide linked murein units, pentapeptide crosslinked tetrapeptide (A2pm->D-ala) (middle of chain) in the cytosol. murein D,D-carboxypeptidase (murein5px4p) (periplasm) (EC 3.4.16.4), encoded by MGYG000320354_15_7842_9716 or MGYG000320354_6_43332_44945.
- D-Alanine + three disacharide linked murein units (tetrapeptide crosslinked tetrapeptide (A2pm->D-ala) & tetrapeptide corsslinked tetrapeptide (A2pm->D-ala)) (middle of chain) -> H2O + three disacharide linked murein units (pentapeptide crosslinked tetrapeptide (A2pm->D-ala) tetrapeptide corsslinked tetrapeptide (A2pm->D-ala)) (middle of chain) in the cytosol. murein D,D-carboxypeptidase (murein5px4px4p) (periplasm) (EC 3.4.16.4), encoded by MGYG000320354_15_7842_9716 or MGYG000320354_6_43332_44945.
- H2O + two linked disacharide pentapeptide and tetrapeptide murein units (uncrosslinked, middle of chain) <-> D-Alanine + two linked disacharide tetrapeptide murein units (uncrosslinked, middle of chain) in the cytosol. murein D,D-carboxypeptidase (murein5p4p) (periplasm) (EC 3.4.16.4), encoded by MGYG000320354_15_7842_9716 or MGYG000320354_6_43332_44945.
- H2O + two linked disacharide pentapeptide and tripeptide murein units (uncrosslinked, middle of chain) <-> D-Alanine + two linked disacharide tetrapeptide and tripeptide murein units (uncrosslinked, middle of chain) in the cytosol. murein D,D-carboxypeptidase (murein5p3p) (periplasm) (EC 3.4.16.4), encoded by MGYG000320354_15_7842_9716 or MGYG000320354_6_43332_44945.